A KEGG organism pathway
Organism: Cobetia sp. D5 (Prokaryotes > Bacteria > other Gammaproteobacteria > Cobetia)
Genes are placed on KEGG's reference pathway by orthology. The organism may not use every step.
Only part of this genome's gene assignments is listed here.

[Interactions and regulation (reference wiring, genes placed by orthology)]
* Orthophosphate is linked to phoR (relation type not given).
* phoR activates phoB by phosphorylation.
* csrA induces expression of U0O11_04640 [barA].
* U0O11_04640 [barA] activates uvrY by phosphorylation.
* U0O11_06385 [kdpE] induces expression of kdpA, kdpB and kdpC.
* Nitrogen is linked to glnL (relation type not given).
* glnL activates ntrC by phosphorylation.
* ntrC induces expression of glnA.
* (S)-Malate is linked to U0O11_01875 [yufL] (relation type not given).

[Genes]
* U0O11_01470: cbb3-type cytochrome c oxidase subunit I [K00404; EC 7.1.1.9]
* petA (U0O11_03535): ubiquinol-cytochrome c reductase iron-sulfur subunit [K00411; EC 7.1.1.8]
* cydX (U0O11_05545): cytochrome bd-I ubiquinol oxidase subunit X [K00424; EC 7.1.1.7]
* cydB (U0O11_05540): cytochrome bd ubiquinol oxidase subunit II [K00426; EC 7.1.1.7]
* cydB (U0O11_09975): cytochrome bd ubiquinol oxidase subunit II [K00426; EC 7.1.1.7]
* U0O11_15790: [protein-PII] uridylyltransferase [K00990; EC 2.7.7.59]
* glsB (U0O11_03995): glutaminase [K01425; EC 3.5.1.2]
* kdpA (U0O11_06405): potassium-transporting ATPase potassium-binding subunit [K01546]
* kdpB (U0O11_06400): potassium-transporting ATPase ATP-binding subunit [K01547; EC 7.2.2.6]
* kdpC (U0O11_06395): potassium-transporting ATPase KdpC subunit [K01548]
* glnA (U0O11_17125): glutamate--ammonia ligase [K01915; EC 6.3.1.2]
* U0O11_17330: phosphate ABC transporter substrate-binding protein [K02040]
* U0O11_04800: COX15/CtaA family protein [K02259; EC 1.17.99.9]
* dnaA (U0O11_00005): chromosomal replication initiator protein [K02313]
* flgM (U0O11_08900): negative regulator of flagellin synthesis FlgM [K02398]
* flhC (U0O11_08970): flagellar transcriptional activator FlhC [K02402]
* flhD (U0O11_08975): flagellar transcriptional activator FlhD [K02403]
* U0O11_08765: flagellin [K02406]
* motA (U0O11_08965): chemotaxis protein MotA [K02556]
* cheA (U0O11_08955): two-component system, chemotaxis family, sensor kinase CheA [K03407; EC 2.7.13.3]
* csrA (U0O11_15445): carbon storage regulator [K03563]
* uraH (U0O11_07815): 5-hydroxyisourate hydrolase [K07127; EC 3.5.2.17]
* phoR (U0O11_17300): two-component system, OmpR family, phosphate regulon sensor histidine kinase PhoR [K07636; EC 2.7.13.3]
* U0O11_14275: ATP-binding protein [K07642; EC 2.7.13.3]
* phoB (U0O11_17295): two-component system, OmpR family, phosphate regulon response regulator PhoB [K07657]
* U0O11_06385: response regulator transcription factor [K07667]
* U0O11_04640: response regulator [K07678; EC 2.7.13.3]
* uvrY (U0O11_12930): two-component system, NarL family, invasion response regulator UvrY [K07689]
* glnL (U0O11_17115): two-component system, NtrC family, nitrogen regulation sensor histidine kinase GlnL [K07708; EC 2.7.13.3]
* ntrC (U0O11_17110): two-component system, NtrC family, nitrogen regulation response regulator GlnG [K07712]
* glrR (U0O11_01945): two-component system, NtrC family, response regulator GlrR [K07715]
* U0O11_05610: tripartite tricarboxylate transporter permease [K07793]
* U0O11_10385: tripartite tricarboxylate transporter permease [K07793]
* U0O11_10380: tripartite tricarboxylate transporter TctB family protein [K07794]
* U0O11_01875: sensor histidine kinase [K11614; EC 2.7.13.3]
* dctP (U0O11_00470): TRAP transporter substrate-binding protein DctP [K11688]
* U0O11_06710: C4-dicarboxylate ABC transporter substrate-binding protein [K11688]
* U0O11_11000: TRAP transporter substrate-binding protein [K11688]
* dctP (U0O11_12760): TRAP transporter substrate-binding protein DctP [K11688]
* U0O11_13105: TRAP transporter substrate-binding protein [K11688]
* U0O11_07890: TRAP transporter small permease subunit [K11689]
* U0O11_08745: TRAP transporter small permease [K11689]
* U0O11_12765: TRAP transporter small permease [K11689]
* U0O11_09705: ATP-binding protein [K15011; EC 2.7.13.3]

The pathway described above: Two-component system - Cobetia sp. D5
KEGG pathway cobd02020
Class: Environmental Information Processing > Signal transduction
